XR_LR (itsamit/BovineGut): Thiamine metabolism
Organism: an organism or community that the file does not name
9 reactions and 11 genes.
The model file names no subsystems; reactions are grouped by the subsystem or pathway that their identifiers have in BiGG, VMH, KEGG or MetaCyc, so a group may be only a fragment of its pathway.

- ATP + Thiamin <-> TPP + AMP + H+ in the c0lr. ATP thiamine diphosphotransferase (EC 2.7.6.2), encoded by fig|6666666.1104740.peg.889.
- Thiamine phosphate + ATP + H+ <-> ADP + TPP in the c0lr. ATP:thiamin-phosphate phosphotransferase (EC 2.7.4.16), encoded by fig|6666666.1104740.peg.1285.
- H2O + Thiamin -> Toxopyrimidine + 4-Methyl-5--2-hydroxyethyl-thiazole + H+ in the c0lr. Thiamin hydrolase (EC 3.5.99.2), encoded by fig|6666666.1104740.peg.1533.
- Thiamin + H2O -> 4-Methyl-5--2-hydroxyethyl-thiazole + H+ + Toxopyrimidine in the c0pr. Thiamin hydrolase (EC 3.5.99.2), encoded by fig|6666666.670881.peg.1221 or fig|6666666.670881.peg.114.
- Toxopyrimidine + ATP <-> 4-Amino-5-phosphomethyl-2-methylpyrimidine + ADP + H+ in the c0pr. ATP:4-amino-5-hydroxymethyl-2-methylpyrimidine 5-phosphotransferase (EC 2.7.1.49), encoded by fig|6666666.670881.peg.410 or fig|6666666.670881.peg.2889.
- ATP + H+ + 4-Amino-5-phosphomethyl-2-methylpyrimidine <-> ADP + 4-Amino-2-methyl-5-diphosphomethylpyrimidine in the c0pr. ATP:4-amino-2-methyl-5-phosphomethylpyrimidine phosphotransferase (EC 2.7.4.7), encoded by fig|6666666.670881.peg.410 or fig|6666666.670881.peg.2889.
- 4-Methyl-5--2-phosphoethyl-thiazole + 4-Amino-2-methyl-5-diphosphomethylpyrimidine <-> Thiamine phosphate + PPi in the c0pr. 2 methyl 4 amino 5 hydroxymethylpyrimidine diphosphate 4 methyl 5 2 phosphoethyl thiazole 2 methyl 4 aminopyridine 5 methenyltransferase (EC 2.5.1.3), encoded by fig|6666666.670881.peg.404 or fig|6666666.670881.peg.694.
- ATP + H+ + Thiamine phosphate <-> ADP + TPP in the c0pr. ATP:thiamin-phosphate phosphotransferase (EC 2.7.4.16), encoded by fig|6666666.670881.peg.311.
- Pyruvate + H+ + Glyceraldehyde3-phosphate -> CO2 + 1-deoxy-D-xylulose5-phosphate in the c0pr. 1-Deoxy-D-xylulose-5-phosphate pyruvate-lyase (carboxylating) (EC 2.2.1.7), encoded by fig|6666666.670881.peg.3017.